Skeletal Muscle ['T3(81437)'] (ACabbia/tissueModels-distance), a genome-scale metabolic model of an organism or community that the file does not name: subsystems with one or two reactions
The model file names no subsystems; reactions are grouped by the subsystem or pathway that their identifiers have in BiGG, VMH, KEGG or MetaCyc, so a group may be only a fragment of its pathway.

CYP Metabolism
- 4-nitrophenolate + 3'-phosphonato-5'-adenylyl sulfate(4-) → 4-nitrophenyl hydrogen sulfate + proton + adenosine 3',5'-bismonophosphate(4-) in the cytoplasm. 4-Nitrophenol Sulfotransferase, encoded by HGNC:11453 or HGNC:11454 or HGNC:11455.

Membrane Lipid Metabolism
- 2 acetyl-CoA(4-) ⇌ acetoacetyl-CoA(4-) + coenzyme A(4-) in the cytoplasm. acetyl-CoA C-acetyltransferase (EC 2.3.1.9), encoded by HGNC:94.
- acetyl-CoA(4-) + ATP(4-) + hydrogencarbonate → ADP(3-) + proton + malonyl-CoA(5-) + hydrogenphosphate in the cytoplasm. acetyl-CoA carboxylase (EC 6.4.1.2), encoded by HGNC:84 or HGNC:84 or (HGNC:84 and HGNC:85) or (HGNC:84 and HGNC:85) or HGNC:84 or (HGNC:85 and HGNC:84) or (HGNC:84 and HGNC:85) or HGNC:84 or (HGNC:84 and HGNC:85) or HGNC:84.

Murein Recycling
- aldehydo-N-acetyl-D-glucosamine + ATP(4-) → N-acetyl-D-glucosamine 6-phosphate(2-) + ADP(3-) + proton in the cytoplasm. N-acetylglucosamine kinase (EC 2.7.1.59), encoded by HGNC:17174.

Aminosugars metabolism
- N-acetyl-D-glucosamine 6-phosphate(2-) ⇌ 2-acetamido-2-deoxy-D-glucopyranose 1-phosphate in the cytoplasm. phosphoacetylglucosamine mutase (EC 5.4.2.3), encoded by HGNC:8907.
- UDP-N-acetyl-alpha-D-glucosamine(2-) ⇌ UDP-N-acetyl-D-galactosamine(2-) in the cytoplasm. UDP-N-acetylglucosamine 4-epimerase (EC 5.1.3.2, 5.1.3.7), encoded by HGNC:4116.

Vitamin B2 metabolism
- FMN(3-) + water → hydrogenphosphate + riboflavin in the cytoplasm. acid phosphatase (FMN), encoded by HGNC:122 or HGNC:124 or HGNC:125 or HGNC:29609.

Heme Degradation
- 5 proton + 3 NADPH(4-) + 3 dioxygen + ferroheme b → biliverdin(2-) + carbon monoxide + iron(2+) + 3 water + 3 NADP(3-) in the cytoplasm. Heme oxygenase 1 (EC 1.14.99.3), encoded by HGNC:5013 or HGNC:5014.
- biliverdin(2-) + proton + NADPH(4-) → bilirubin(2-) + NADP(3-) in the cytoplasm. Nad(p)h biliverdin reductase (EC 1.3.1.24), encoded by HGNC:1062 or HGNC:1063.

Nucleotide Metabolism
- ATP(4-) + ammonium + UTP(4-) → ADP(3-) + CTP(4-) + 2 proton + hydrogenphosphate in the cytoplasm. CTP synthase (NH3) (EC 6.3.4.2), encoded by HGNC:2519 or HGNC:2520.

Ascorbate and aldarate metabolism
- dehydroascorbide(1-) + proton + NADPH(4-) → L-ascorbate + NADP(3-) in the cytoplasm. dehydroascorbate reductase, encoded by HGNC:16065 or HGNC:4330 or HGNC:13312.
- dehydroascorbide(1-) + 2 glutathionate(1-) → L-ascorbate + glutathione disulfide(2-) in the cytoplasm. Glutathione dehydrogenase (dehydroascorbate reductase) (EC 1.8.5.1), encoded by HGNC:4330 or HGNC:16065 or HGNC:16065.

Polyprenyl Metabolism
- 2-trans,6-trans-farnesyl diphosphate(3-) + 7 isopentenyl diphosphate(3-) → all trans Decaprenyl diphosphate + 7 diphosphate(3-) in the cytoplasm. decaprenyl synthase (EC 2.5.1.91), no gene assigned.

Methane metabolism
- formate + NAD(1-) → carbon dioxide + NADH(2-) in the cytoplasm. formate dehydrogenase (EC 1.2.1.2), encoded by HGNC:3978.

Proline Metabolism
- L-glutamic 5-semialdehyde → 1-pyrroline-5-carboxylate + water + proton in the mitochondrion. L-glutamate 5-semialdehyde dehydratase, reversible, mitochondrial, no gene assigned.

Glyoxylate Metabolism
- glyoxylate + proton + NADPH(4-) → glycolate + NADP(3-) in the cytoplasm. Glycolate dehydrogenase (NADP) (EC 1.1.1.79), encoded by HGNC:4570.

Nitrogen metabolism
- carbon dioxide + water ⇌ proton + hydrogencarbonate in the cytoplasm. carboxylic acid dissociation, encoded by HGNC:1368 or HGNC:1371 or HGNC:1372 or HGNC:1373 or HGNC:1374 or HGNC:1375 or HGNC:1380 or HGNC:1381 or HGNC:1383 or HGNC:14914.

C5-Branched dibasic acid metabolism
- coenzyme A(4-) + GTP(4-) + itaconate(2-) ⇌ GDP(3-) + itaconyl-CoA(5-) + hydrogenphosphate in the mitochondrion. Itaconate--CoA ligase (GDP-forming), mitochondrial (EC 6.2.1.4), encoded by HGNC:11449 and HGNC:11450.
- ATP(4-) + coenzyme A(4-) + itaconate(2-) ⇌ ADP(3-) + itaconyl-CoA(5-) + hydrogenphosphate in the mitochondrion. Itaconate--CoA ligase (ADP-forming), mitochondrial (EC 6.2.1.5), encoded by HGNC:11448 and HGNC:11449.

Anaplerotic Reactions
- (S)-malate(2-) + NADP(3-) → carbon dioxide + NADPH(4-) + pyruvate in the cytoplasm. malic enzyme (NADP) (EC 1.1.1.40), encoded by HGNC:6983.
- water + diphosphate(3-) → proton + 2 hydrogenphosphate in the cytoplasm. inorganic diphosphatase (EC 3.6.1.1), encoded by HGNC:30042 or HGNC:9226.

Methionine Metabolism
- 5-methyltetrahydrofolate(2-) + L-homocysteine → proton + L-methionine + (6S)-5,6,7,8-tetrahydrofolate(2-) in the cytoplasm. methionine synthase (EC 2.1.1.13), encoded by HGNC:7468.
- ATP(4-) + water + L-methionine → S-adenosyl-L-methionine + hydrogenphosphate + diphosphate(3-) in the cytoplasm. methionine adenosyltransferase (EC 2.5.1.6), encoded by HGNC:6903 or (HGNC:6904 and HGNC:6905).

Tyr, Phe, Trp Biosynthesis
- dioxygen + L-phenylalanine + 5,6,7,8-tetrahydrobiopterin → 4a-hydroxytetrahydrobiopterin + L-tyrosine in the cytoplasm. L-Phenylalanine,tetrahydrobiopterin:oxygen oxidoreductase (4-hydroxylating), encoded by HGNC:8582.

CoA Biosynthesis
- (R)-4'-phosphonatopantothenate(3-) + ATP(4-) + L-cysteine → N-[(R)-4-phosphonatopantothenoyl]-L-cysteinate(3-) + AMP(2-) + proton + diphosphate(3-) in the cytoplasm. phosphopantothenate-cysteine ligase (EC 6.3.2, 6.3.2.5), encoded by HGNC:25686.

Redox Metabolism
- hydrogen peroxide + methanol → formaldehyde + 2 water in the cytoplasm. Peroxidase (multiple substrates) (EC 1.11.1.21, 1.11.1.6, 1.11.1.7), encoded by HGNC:16753 or HGNC:3423.

Vitamin D
- cholesta-5,7-dien-3beta-ol ⇌ Previtamin D3 in the cytoplasm. Previtamin D3 formation, no gene assigned.
- Previtamin D3 ⇌ calciol in the cytoplasm. Vitamin D3 formation, no gene assigned.

VITAMIN D METABOLISM
- calcidiol + proton + NADPH(4-) + dioxygen → (24R)-24,25-dihydroxycalciol + water + NADP(3-) in the cytoplasm. RE2240 (EC 1.14.13.126), no gene assigned.
- calcidiol + proton + NADPH(4-) + dioxygen → calcitriol + water + NADP(3-) in the cytoplasm. 1-alpha hydroxylation of 25-hydroxy vitamin D, encoded by HGNC:2606.

LINOLEATE METABOLISM
- vernolic acid + water ⇌ 12,13-hydroxyoctadec-9(Z)-enoate in the endoplasmic reticulum. RE3258, encoded by HGNC:3401.
- 9(10)-EpOME + water ⇌ 9,10-hydroxyoctadec-12(Z)-enoate in the endoplasmic reticulum. RE3259 (EC 3.3.2.-), encoded by HGNC:3401.

Alternate Carbon and Nitrogen source, Dipeptide Metabolism
- water + Leucylleucine ⇌ 2 L-leucine in the cytoplasm. hydrolysis of Leucylleucine in the small intestine for cellular uptake (EC 3.4.13), encoded by HGNC:18449.

Porphyrin and chlorophyll metabolism
- 4 iron(2+) + 4 proton + dioxygen → 4 iron(3+) + 2 water in the cytoplasm. ferroxidase (EC 1.16.3.1), encoded by HGNC:4866.

Transport, Glycosomal
- hydrogenphosphate [cytoplasm] ⇌ hydrogenphosphate [peroxisome]. Phosphate transporter, peroxisome, no gene assigned.

D-Alanine metabolism
- proton [cytoplasm] + pyruvate [cytoplasm] ⇌ proton [peroxisome] + pyruvate [peroxisome]. pyruvate peroxisomal transport via proton symport, encoded by HGNC:10922 or HGNC:10928.